# De Novo Triacylglycerol Biosynthesis TG(22:0/a-15:0/12:0) (SMP0036364, PW037266)

Organism: Homo sapiens
Category: Metabolic

## Description
A triglyceride (TG, triacylglycerol, TAG, or triacylglyceride) is an ester derived from glycerol and three fatty acids. Triglycerides are the main constituents of body fat in humans and other animals, as well as vegetable fat. They are also present in the blood to enable the bidirectional transference of adipose fat and blood glucose from the liver, and are a major component of human skin oils. (Wikipedia) De novo biosynthesis of triglycerides is also known as the phosphatidic acid pathway, and it is mainly associated with the liver and adipose tissue. All membrane-localized enzymes are coloured dark green in the image. First, dihydroxyacetone phosphate (or glycerone phosphate) from glycolysis is used by the cytosolic enzyme glycerol-3-phosphate dehydrogenase [NAD(+)] to synthesize sn-glycerol 3-phosphate. Second, the mitochondrial outer membrane enzyme glycerol-3-phosphate acyltransferase esterifies an acyl-group to the sn-1 position of sn-glycerol 3-phosphate to form 1-acyl-sn-glycerol 3-phosphate (lysophosphatidic acid or LPA). The next three steps are localized to the endoplasmic reticulum membrane. The enzyme 1-acyl-sn-glycerol-3-phosphate acyltransferase converts LPA into phosphatidic acid (1,2-diacyl-sn-glycerol 3-phosphate) by esterifying an acyl-group to the sn-2 position of the glycerol backbone. Next, magnesium-dependent phosphatidate phosphatase catalyzes the conversion of phosphatidic acid into diacylglycerol. Last, the enzyme diacylglycerol O-acyltransferase synthesizes triacylglycerol from diacylglycerol and a fatty acyl-CoA.

## Proteins
Glycerol-3-phosphate acyltransferase 1, mitochondrial (GPAM, Q9HCL2); Glycerol-3-phosphate dehydrogenase [NAD(+)], cytoplasmic (GPD1, P21695); 1-acyl-sn-glycerol-3-phosphate acyltransferase alpha (AGPAT1, Q99943); Diacylglycerol O-acyltransferase 1 (DGAT1, O75907); Phosphatidate phosphatase LPIN1 (LPIN1, Q14693)

## Metabolites
Anteisopentadecanoyl-CoA; Coenzyme A; DG(22:0/a-15:0/0:0); Dihydroxyacetone phosphate; Docosanoyl-CoA; Glycerol 3-phosphate; Hydrogen Ion; LPA(22:0/0:0); Lauroyl-CoA; NAD; NADH; PA(22:0/a-15:0); Phosphate; TG(22:0/a-15:0/12:0); Water

## Reactions
1. NADH + Dihydroxyacetone phosphate + Hydrogen Ion => NAD + Glycerol 3-phosphate; catalysed by Glycerol-3-phosphate dehydrogenase [NAD(+)], cytoplasmic (GPD1)
2. Docosanoyl-CoA + Glycerol 3-phosphate => Coenzyme A + LPA(22:0/0:0); catalysed by Glycerol-3-phosphate acyltransferase 1, mitochondrial (GPAM)
3. Anteisopentadecanoyl-CoA + LPA(22:0/0:0) => Coenzyme A + PA(22:0/a-15:0); catalysed by 1-acyl-sn-glycerol-3-phosphate acyltransferase alpha (AGPAT1)
4. Water + PA(22:0/a-15:0) => DG(22:0/a-15:0/0:0) + Phosphate; catalysed by Phosphatidate phosphatase LPIN1 (LPIN1)
5. Lauroyl-CoA + DG(22:0/a-15:0/0:0) => TG(22:0/a-15:0/12:0) + Coenzyme A; catalysed by Diacylglycerol O-acyltransferase 1 (DGAT1)

## Linked pathways
Glycolysis via Dihydroxyacetone phosphate

## References
PMID 18238778, PMID 21873652, PMID 16214399, PMID 8944226, PMID 24549054, PMID 7772607, PMID 14702039, PMID 17974005